Carbohydrate Metabolism in an organism or community that the file does not name
Subsystem of SRR9220580.asm1 (Gibbons-Lab/2021_microbiome_course_data), a genome-scale metabolic model of an organism or community that the file does not name. It holds 10 reactions and 8 genes.
The model file names no subsystems; reactions are grouped by the subsystem or pathway that their identifiers have in BiGG, VMH, KEGG or MetaCyc, so a group may be only a fragment of its pathway.

1. 6-phospho-beta-galactosidase (6PGALSZ_1)
   H2O + Lactose-6-phosphate <-> D-Galactose 6-phosphate + Beta-D-Glucose  (cytosol)
   Genes: k141_555_111

2. ATP D-glucose 6-phosphotransferase (GLCBPP)
   ATP + Beta-D-Glucose -> ADP + Beta D glucose 6 phosphate + H+  (cytosol)
   Genes: k141_21_327

3. Arbutin 6-phosphate glucohydrolase (AB6PGH_1)
   Arbutin 6-phosphate + H2O -> Beta D glucose 6 phosphate + Hydroquinone  (cytosol)
   Genes: k141_21_3

4. Acetate CoA ligase AMP-forming (ACOAM)
   Acetate + ATP -> Acetyl adenylate + Diphosphate  (cytosol)
   Genes: k141_718_101

5. Acetyl adenylate CoA ligase AMP-forming (AACLAM)
   Acetyl adenylate + Coenzyme A <-> Acetyl-CoA + AMP  (cytosol)
   Genes: k141_718_101

6. Hexokinase (D-glucose:ATP) (HEX1_1)
   ATP + D-Glucose -> ADP + D-Glucose 6-phosphate + H+  (cytosol)
   Genes: k141_21_327

7. Hexokinase (D-fructose:ATP) (HEX7_1)
   ATP + D-Fructose -> ADP + D-Fructose 6-phosphate + H+  (cytosol)
   Genes: k141_639_27

8. NAD synthase (nh3) (NADS1_1)
   ATP + Deamino-NAD+ + Ammonium -> AMP + Nicotinamide adenine dinucleotide + Diphosphate + H+  (cytosol)
   Genes: k141_718_36

9. Ribokinase reversible (RBK2)
   ATP + D-Ribose -> ADP + Alpha-D-Ribose 5-phosphate + H+  (cytosol)
   Genes: k141_306_200

10. Tagatose-6-phosphate kinase (T6PK)
   ATP + D-Tagatose 6-phosphate -> ADP + D-Tagatose 1,6-biphosphate + H+  (cytosol)
   Genes: k141_639_29

Genes: k141_555_111, k141_718_101, k141_21_3, k141_21_327, k141_639_27, k141_718_36, k141_306_200, k141_639_29